Pathway: Microbial metabolism in diverse environments - Clostridium isatidis
KEGG pathway cia01120
Organism: Clostridium isatidis (Prokaryotes > Bacteria > Clostridia > Clostridium)
The steps and any description are KEGG's general ones. This genome's genes are matched to them by orthology.
Class: Pathway map

Pentose phosphate pathway, non-oxidative phase, fructose-6P => ribose-5P (module M00007, complete in this genome):
Step 1: D-Fructose 6-phosphate + D-Glyceraldehyde 3-phosphate <=> D-Erythrose 4-phosphate + D-Xylulose 5-phosphate (R01067, EC 2.2.1.1). Catalysed by transketolase: BEN51_11975, BEN51_11980, BEN51_12605, BEN51_12610.
Step 2: D-Erythrose 4-phosphate + D-Fructose 6-phosphate <=> Sedoheptulose 7-phosphate + D-Glyceraldehyde 3-phosphate. Sedoheptulose 7-phosphate + D-Glyceraldehyde 3-phosphate <=> D-Erythrose 4-phosphate + D-Fructose 6-phosphate (R08575, EC 2.2.1.2). Catalysed by transaldolase: BEN51_11950, BEN51_11955.
Step 3: Sedoheptulose 7-phosphate + D-Glyceraldehyde 3-phosphate <=> D-Ribose 5-phosphate + D-Xylulose 5-phosphate (R01641, EC 2.2.1.1). Catalysed by transketolase: BEN51_11975, BEN51_11980, BEN51_12605, BEN51_12610.
Step 4: D-Xylulose 5-phosphate <=> D-Ribulose 5-phosphate. D-Ribulose 5-phosphate <=> D-Xylulose 5-phosphate (R01529, EC 5.1.3.1). Catalysed by ribulose-phosphate 3-epimerase: BEN51_05605.
Step 5: D-Ribulose 5-phosphate <=> D-Ribose 5-phosphate. D-Ribose 5-phosphate <=> D-Ribulose 5-phosphate (R01056, EC 5.3.1.6). Catalysed by ribose 5-phosphate isomerase B: BEN51_11415.

Phosphate acetyltransferase-acetate kinase pathway, acetyl-CoA => acetate (module M00579, complete in this genome):
Step 1: Acetyl-CoA <=> Acetyl phosphate. Acetyl-CoA + Orthophosphate <=> CoA + Acetyl phosphate (R00230, EC 2.3.1.8). Catalysed by phosphate acetyltransferase: BEN51_05550.
Step 2: Acetyl phosphate <=> Acetate. ATP + Acetate <=> ADP + Acetyl phosphate (R00315, EC 2.7.2.1). Catalysed by acetate kinase: BEN51_04330, BEN51_05545.

Reductive pentose phosphate cycle (Calvin cycle) (module M00165, partly present):
Step 1: CO2 + D-Ribulose 1,5-bisphosphate <=> 3-Phospho-D-glycerate. Reaction R00024. No gene is listed for this step.
Step 2: 3-Phospho-D-glycerate <=> 3-Phospho-D-glyceroyl phosphate. ATP + 3-Phospho-D-glycerate <=> ADP + 3-Phospho-D-glyceroyl phosphate (R01512, EC 2.7.2.3). Catalysed by phosphoglycerate kinase: BEN51_07880.
Step 3: 3-Phospho-D-glyceroyl phosphate <=> D-Glyceraldehyde 3-phosphate. D-Glyceraldehyde 3-phosphate + Orthophosphate + NAD+ <=> 3-Phospho-D-glyceroyl phosphate + NADH + H+ (R01061, EC 1.2.1.12). Catalysed by glyceraldehyde 3-phosphate dehydrogenase (phosphorylating): BEN51_07885.
Step 4: D-Glyceraldehyde 3-phosphate <=> Glycerone phosphate (R01015, EC 5.3.1.1). Catalysed by triosephosphate isomerase (TIM): BEN51_07875.
Step 5: D-Glyceraldehyde 3-phosphate + Glycerone phosphate <=> D-Fructose 1,6-bisphosphate. D-Fructose 1,6-bisphosphate <=> Glycerone phosphate + D-Glyceraldehyde 3-phosphate (R01068, EC 4.1.2.13). Catalysed by fructose-bisphosphate aldolase, class II: BEN51_08395.
Step 6: D-Fructose 1,6-bisphosphate <=> D-Fructose 6-phosphate. D-Fructose 1,6-bisphosphate + H2O <=> D-Fructose 6-phosphate + Orthophosphate (R00762, EC 3.1.3.11). Catalysed by fructose-1,6-bisphosphatase III: BEN51_10895.
Step 7: D-Fructose 6-phosphate + D-Glyceraldehyde 3-phosphate <=> D-Erythrose 4-phosphate + D-Xylulose 5-phosphate. Reaction R01067 (BEN51_11975, BEN51_11980, BEN51_12605, BEN51_12610), as in step 1 of module M00007.
Step 8: D-Erythrose 4-phosphate + Glycerone phosphate <=> Sedoheptulose 1,7-bisphosphate. Sedoheptulose 1,7-bisphosphate <=> Glycerone phosphate + D-Erythrose 4-phosphate (R01829, EC 4.1.2.13). Catalysed by fructose-bisphosphate aldolase, class II: BEN51_08395.
Step 9: From the product of step 7: D-Erythrose 4-phosphate + D-Fructose 6-phosphate <=> Sedoheptulose 7-phosphate + D-Glyceraldehyde 3-phosphate. Reaction R08575 (BEN51_11950, BEN51_11955), as in step 2 of module M00007.
Step 10: From the product of step 8: Sedoheptulose 1,7-bisphosphate <=> Sedoheptulose 7-phosphate. Reaction R01845. No gene is listed for this step.
Step 11: Sedoheptulose 7-phosphate + D-Glyceraldehyde 3-phosphate <=> D-Ribose 5-phosphate + D-Xylulose 5-phosphate. Reaction R01641 (BEN51_11975, BEN51_11980, BEN51_12605, BEN51_12610), as in step 3 of module M00007.
Step 12: D-Ribose 5-phosphate <=> D-Ribulose 5-phosphate. Reaction R01056 (BEN51_11415), as in step 5 of module M00007.
Step 13: From the product of step 11: D-Xylulose 5-phosphate <=> D-Ribulose 5-phosphate. Reaction R01529 (BEN51_05605), as in step 4 of module M00007.
Step 14: D-Ribulose 5-phosphate <=> D-Ribulose 1,5-bisphosphate. Reaction R01523. No gene is listed for this step.

Pentose phosphate pathway (Pentose phosphate cycle) (module M00004, partly present):
Step 1: beta-D-Glucose 6-phosphate <=> D-Glucono-1,5-lactone 6-phosphate. Reaction R02736 or R10907. No gene is listed for this step.
Step 2: D-Glucono-1,5-lactone 6-phosphate <=> 6-Phospho-D-gluconate. Reaction R02035. No gene is listed for this step.
Step 3: 6-Phospho-D-gluconate <=> D-Ribulose 5-phosphate. Reaction R01528 or R10221. No gene is listed for this step.
Step 4: D-Ribulose 5-phosphate <=> D-Xylulose 5-phosphate. Reaction R01529 (BEN51_05605), as in step 4 of module M00007.
Step 5: From the product of step 3: D-Ribulose 5-phosphate <=> D-Ribose 5-phosphate. Reaction R01056 (BEN51_11415), as in step 5 of module M00007.
Step 6: D-Ribose 5-phosphate + D-Xylulose 5-phosphate <=> Sedoheptulose 7-phosphate + D-Glyceraldehyde 3-phosphate. Reaction R01641 (BEN51_11975, BEN51_11980, BEN51_12605, BEN51_12610), as in step 3 of module M00007.
Step 7: Sedoheptulose 7-phosphate + D-Glyceraldehyde 3-phosphate <=> D-Erythrose 4-phosphate + D-Fructose 6-phosphate. Reaction R08575 (BEN51_11950, BEN51_11955), as in step 2 of module M00007.
Step 8: D-Erythrose 4-phosphate + D-Xylulose 5-phosphate <=> D-Fructose 6-phosphate + D-Glyceraldehyde 3-phosphate. Reaction R01067 (BEN51_11975, BEN51_11980, BEN51_12605, BEN51_12610), as in step 1 of module M00007.
Step 9: D-Fructose 6-phosphate <=> alpha-D-Glucose 6-phosphate. alpha-D-Glucose 6-phosphate <=> D-Fructose 6-phosphate (R13199, EC 5.3.1.9). Catalysed by glucose-6-phosphate isomerase: BEN51_02170.
Step 10: alpha-D-Glucose 6-phosphate <=> beta-D-Glucose 6-phosphate (R02739, EC 5.3.1.9). Catalysed by glucose-6-phosphate isomerase: BEN51_02170.

Semi-phosphorylative Entner-Doudoroff pathway, gluconate => glycerate-3P (module M00308, partly present):
Step 1: D-Gluconic acid <=> 2-Dehydro-3-deoxy-D-gluconate. Reaction R01538. No gene is listed for this step.
Step 2: 2-Dehydro-3-deoxy-D-gluconate <=> 2-Dehydro-3-deoxy-6-phospho-D-gluconate. ATP + 2-Dehydro-3-deoxy-D-gluconate <=> ADP + 2-Dehydro-3-deoxy-6-phospho-D-gluconate (R01541, EC 2.7.1.45). Catalysed by 2-dehydro-3-deoxygluconokinase: BEN51_08855.
Step 3: 2-Dehydro-3-deoxy-6-phospho-D-gluconate <=> D-Glyceraldehyde 3-phosphate + Pyruvate (R05605, EC 4.1.2.14). Catalysed by 2-dehydro-3-deoxyphosphogluconate aldolase / (4S)-4-hydroxy-2-oxoglutarate aldolase: BEN51_08860.
Step 4: D-Glyceraldehyde 3-phosphate <=> 3-Phospho-D-glyceroyl phosphate. Reaction R01061 (BEN51_07885), as in step 3 of module M00165.
Step 5: 3-Phospho-D-glyceroyl phosphate <=> 3-Phospho-D-glycerate. Reaction R01512 (BEN51_07880), as in step 2 of module M00165.

Further reactions:
Acetyl-CoA <=> Malonyl-CoA. ATP + Acetyl-CoA + HCO3- <=> ADP + Orthophosphate + Malonyl-CoA (R00742, EC 6.4.1.2). Catalysed by acetyl-CoA carboxylase, biotin carboxylase subunit: BEN51_08925; acetyl-CoA carboxylase carboxyl transferase subunit alpha: BEN51_08915; acetyl-CoA carboxylase carboxyl transferase subunit beta: BEN51_08920; acetyl-CoA carboxylase biotin carboxyl carrier protein: BEN51_08935.
Acetaldehyde <=> Acetyl-CoA. Acetaldehyde + CoA + NAD+ <=> Acetyl-CoA + NADH + H+ (R00228, EC 1.2.1.10). Catalysed by acetaldehyde dehydrogenase / alcohol dehydrogenase: BEN51_05880.
Acetyl-CoA <=> Pyruvate. 2 Reduced ferredoxin + Acetyl-CoA + CO2 + 2 H+ <=> 2 Oxidized ferredoxin + Pyruvate + CoA (R01196, EC 1.2.7.1). Catalysed by pyruvate-ferredoxin/flavodoxin oxidoreductase: BEN51_01650, BEN51_06520, BEN51_07480.
Acetyl-CoA <=> Pyruvate. Pyruvate + CoA + Oxidized flavodoxin <=> Acetyl-CoA + CO2 + Reduced flavodoxin (R10866, EC 1.2.8.1). Catalysed by pyruvate-ferredoxin/flavodoxin oxidoreductase: BEN51_01650, BEN51_06520, BEN51_07480.
Pyruvate <=> Phosphoenolpyruvate. ATP + Pyruvate + Orthophosphate <=> AMP + Phosphoenolpyruvate + Diphosphate (R00206, EC 2.7.9.1). Catalysed by pyruvate, orthophosphate dikinase: BEN51_09235.
2-Oxoglutarate <=> Isocitrate. Isocitrate + NADP+ <=> 2-Oxoglutarate + CO2 + NADPH + H+ (R00267, EC 1.1.1.42). Catalysed by isocitrate dehydrogenase: BEN51_03100.
Isocitrate <=> cis-Aconitate. Isocitrate <=> cis-Aconitate + H2O (R01900, EC 4.2.1.3). Catalysed by aconitate hydratase A / 2-methylisocitrate dehydratase: BEN51_00495.
cis-Aconitate <=> Citrate. Citrate <=> cis-Aconitate + H2O (R01325, EC 4.2.1.3). Catalysed by aconitate hydratase A / 2-methylisocitrate dehydratase: BEN51_00495.
Isocitrate <=> Oxalosuccinate. Isocitrate + NADP+ <=> Oxalosuccinate + NADPH + H+ (R01899, EC 1.1.1.42). Catalysed by isocitrate dehydrogenase: BEN51_03100.
Oxalosuccinate <=> 2-Oxoglutarate. Oxalosuccinate <=> 2-Oxoglutarate + CO2 (R00268, EC 1.1.1.42). Catalysed by isocitrate dehydrogenase: BEN51_03100.
2-Oxoglutarate <=> L-Glutamate. L-Glutamate + NADP+ + H2O <=> 2-Oxoglutarate + Ammonia + NADPH + H+ (R00248, EC 1.4.1.13, 1.4.1.4). Catalysed by glutamate dehydrogenase (NADP+): BEN51_06555; glutamate synthase (NADPH) small chain: BEN51_06765, BEN51_07455, BEN51_07795.
Glycine <=> L-Serine. 5,10-Methylenetetrahydrofolate + Glycine + H2O <=> Tetrahydrofolate + L-Serine (R00945, EC 2.1.2.1). Catalysed by glycine hydroxymethyltransferase: BEN51_03520.
D-Glycerate <=> 2-Phospho-D-glycerate. D-Glycerate + ATP <=> 2-Phospho-D-glycerate + ADP (R08572, EC 2.7.1.165). Catalysed by glycerate 2-kinase: BEN51_10320.
2-Phospho-D-glycerate <=> Phosphoenolpyruvate. 2-Phospho-D-glycerate <=> Phosphoenolpyruvate + H2O (R00658, EC 4.2.1.11). Catalysed by enolase 1/2/3: BEN51_07835.
Formate + Tetrahydrofolate <=> 10-Formyltetrahydrofolate. Tetrahydrofolate + Formate + ATP <=> ADP + Orthophosphate + 10-Formyltetrahydrofolate (R00943, EC 6.3.4.3). Catalysed by formate--tetrahydrofolate ligase: BEN51_00875.
10-Formyltetrahydrofolate <=> 5,10-Methenyltetrahydrofolate. 5,10-Methenyltetrahydrofolate + H2O <=> 10-Formyltetrahydrofolate + H+ (R01655, EC 3.5.4.9). Catalysed by methylenetetrahydrofolate dehydrogenase (NADP+) / methenyltetrahydrofolate cyclohydrolase: BEN51_04100.
5,10-Methenyltetrahydrofolate <=> 5,10-Methylenetetrahydrofolate. 5,10-Methylenetetrahydrofolate + NADP+ <=> 5,10-Methenyltetrahydrofolate + NADPH (R01220, EC 1.5.1.5). Catalysed by methylenetetrahydrofolate dehydrogenase (NADP+) / methenyltetrahydrofolate cyclohydrolase: BEN51_04100.
5,10-Methylenetetrahydrofolate <=> 5-Methyltetrahydrofolate. 5-Methyltetrahydrofolate + NAD+ <=> 5,10-Methylenetetrahydrofolate + NADH + H+ (R07168, EC 1.5.1.54). Catalysed by methylenetetrahydrofolate reductase (NADH): BEN51_12290.
(2R)-O-Phospho-3-sulfolactate <=> (2R)-3-Sulfolactate. (2R)-O-Phospho-3-sulfolactate + H2O <=> (2R)-3-Sulfolactate + Orthophosphate (R05789, EC 3.1.3.71). Catalysed by 2-phosphosulfolactate phosphatase: BEN51_00345.
L-Aspartate <=> 4-Phospho-L-aspartate. ATP + L-Aspartate <=> ADP + 4-Phospho-L-aspartate (R00480, EC 2.7.2.4). Catalysed by aspartate kinase: BEN51_00525, BEN51_05320, BEN51_12250.
4-Phospho-L-aspartate <=> L-Aspartate 4-semialdehyde. L-Aspartate 4-semialdehyde + Orthophosphate + NADP+ <=> 4-Phospho-L-aspartate + NADPH + H+ (R02291, EC 1.2.1.11). Catalysed by aspartate-semialdehyde dehydrogenase: BEN51_03730, BEN51_12245.
Ascorbate <=> L-Ascorbate 6-phosphate. Protein N(pi)-phospho-L-histidine + Ascorbate <=> Protein histidine + L-Ascorbate 6-phosphate (R07671, EC 2.7.1.194). Catalysed by ascorbate PTS system EIIA or EIIAB component: cmtB (BEN51_11970); ascorbate PTS system EIIB component: BEN51_11965; ascorbate PTS system EIIC component: BEN51_11960.
D-Fructose 6-phosphate <=> D-Fructose 1,6-bisphosphate. ATP + D-Fructose 6-phosphate <=> ADP + D-Fructose 1,6-bisphosphate (R00756, EC 2.7.1.11). Catalysed by 6-phosphofructokinase 1: BEN51_12495; ATP-dependent phosphofructokinase / diphosphate-dependent phosphofructokinase: BEN51_03205, BEN51_06595.
(Z)-But-2-ene-1,2,3-tricarboxylate <=> (2S,3R)-3-Hydroxybutane-1,2,3-tricarboxylate. (2S,3R)-3-Hydroxybutane-1,2,3-tricarboxylate <=> (Z)-But-2-ene-1,2,3-tricarboxylate + H2O (R04425, EC 4.2.1.99). Catalysed by aconitate hydratase A / 2-methylisocitrate dehydratase: BEN51_00495.
Pyruvate <=> Phosphoenolpyruvate. ATP + Pyruvate <=> ADP + Phosphoenolpyruvate (R00200, EC 2.7.1.40). Catalysed by pyruvate kinase: BEN51_03070, BEN51_11100, BEN51_12490.
Pyruvate <=> Acetyl-CoA. Acetyl-CoA + Formate <=> CoA + Pyruvate (R00212, EC 2.3.1.54). Catalysed by formate C-acetyltransferase: BEN51_03570.
L-Glutamate <=> L-Glutamine. 2 L-Glutamate + NADP+ <=> L-Glutamine + 2-Oxoglutarate + NADPH + H+ (R00114, EC 1.4.1.13). Catalysed by glutamate synthase (NADPH) small chain: BEN51_06765, BEN51_07455, BEN51_07795.
L-Glutamate <=> L-Glutamyl-tRNA(Glu). tRNA(Glu) + L-Glutamate + ATP <=> L-Glutamyl-tRNA(Glu) + Diphosphate + AMP (R05578, EC 6.1.1.17). Catalysed by glutamyl-tRNA synthetase: BEN51_09575.
3-Phospho-D-glycerate <=> 3-Phosphonooxypyruvate. 3-Phospho-D-glycerate + NAD+ <=> 3-Phosphonooxypyruvate + NADH + H+ (R01513, EC 1.1.1.95). Catalysed by D-3-phosphoglycerate dehydrogenase / 2-oxoglutarate reductase: BEN51_13045.
D-Glyceraldehyde 3-phosphate <=> 3-Phospho-D-glycerate. D-Glyceraldehyde 3-phosphate + NADP+ + H2O <=> 3-Phospho-D-glycerate + NADPH + H+ (R01058, EC 1.2.1.9). Catalysed by glyceraldehyde-3-phosphate dehydrogenase (NADP+): BEN51_01040.
Glycerone phosphate <=> Methylglyoxal. Glycerone phosphate <=> Methylglyoxal + Orthophosphate (R01016, EC 4.2.3.3). Catalysed by methylglyoxal synthase: BEN51_09725.
D-Fructose 6-phosphate <=> D-Fructose 1,6-bisphosphate. Diphosphate + D-Fructose 6-phosphate <=> Orthophosphate + D-Fructose 1,6-bisphosphate (R00764, EC 2.7.1.90). Catalysed by ATP-dependent phosphofructokinase / diphosphate-dependent phosphofructokinase: BEN51_03205, BEN51_06595.
D-Ribose 5-phosphate <=> 5-Phospho-alpha-D-ribose 1-diphosphate. ATP + D-Ribose 5-phosphate <=> AMP + 5-Phospho-alpha-D-ribose 1-diphosphate (R01049, EC 2.7.6.1). Catalysed by ribose-phosphate pyrophosphokinase: BEN51_00740.
L-Serine <=> O-Acetyl-L-serine. L-Serine + Acetyl-CoA <=> O-Acetyl-L-serine + CoA (R00586, EC 2.3.1.30). Catalysed by serine O-acetyltransferase: BEN51_07960.
Hydrogen sulfide + O-Acetyl-L-serine <=> Acetate + L-Cysteine. O-Acetyl-L-serine + Hydrogen sulfide <=> L-Cysteine + Acetate (R00897, EC 2.5.1.47). Catalysed by cysteine synthase: BEN51_03655, BEN51_07595, BEN51_07965.
L-Serine <=> 5,10-Methylenetetrahydromethanopterin. L-Serine + 5,6,7,8-Tetrahydromethanopterin <=> 5,10-Methylenetetrahydromethanopterin + Glycine + H2O (R09099, EC 2.1.2.1). Catalysed by glycine hydroxymethyltransferase: BEN51_03520.
2-Phospho-D-glycerate <=> 3-Phospho-D-glycerate (R01518, EC 5.4.2.12). Catalysed by 2,3-bisphosphoglycerate-independent phosphoglycerate mutase: BEN51_07870.
alpha-D-Glucose 6-phosphate <=> beta-D-Fructose 6-phosphate (R02740, EC 5.3.1.9). Catalysed by glucose-6-phosphate isomerase: BEN51_02170.
4-Hydroxybenzoate <=> Phenol. 4-Hydroxybenzoate <=> Phenol + CO2 (R01238, EC 4.1.1.61). Catalysed by flavin prenyltransferase: BEN51_10470.
L-Aspartate 4-semialdehyde <=> (2S,4S)-4-Hydroxy-2,3,4,5-tetrahydrodipicolinate. L-Aspartate 4-semialdehyde + Pyruvate <=> (2S,4S)-4-Hydroxy-2,3,4,5-tetrahydrodipicolinate + H2O (R10147, EC 4.3.3.7). Catalysed by 4-hydroxy-tetrahydrodipicolinate synthase: BEN51_03725, BEN51_12240.
Ammonia <=> L-Glutamine. ATP + L-Glutamate + Ammonia <=> ADP + Orthophosphate + L-Glutamine (R00253, EC 6.3.1.2). Catalysed by glutamine synthetase: BEN51_00300.
3'-Phosphoadenylyl sulfate <=> Adenylyl sulfate. 3'-Phosphoadenylyl sulfate + H2O <=> Adenylyl sulfate + Orthophosphate (R00508, EC 3.1.3.7). Catalysed by bifunctional oligoribonuclease and PAP phosphatase NrnA: BEN51_05355.
D-Glucose 1-phosphate <=> UDP-glucose. UTP + D-Glucose 1-phosphate <=> Diphosphate + UDP-glucose (R00289, EC 2.7.7.9). Catalysed by UTP--glucose-1-phosphate uridylyltransferase: BEN51_08625.
UDP-glucose <=> UDP-glucuronate. UDP-glucose + H2O + 2 NAD+ <=> UDP-glucuronate + 2 NADH + 2 H+ (R00286, EC 1.1.1.22). Catalysed by UDPglucose 6-dehydrogenase: BEN51_02675.
Ethanol <=> Acetaldehyde. Ethanol + NAD+ <=> Acetaldehyde + NADH + H+ (R00754, EC 1.1.1.1). Catalysed by acetaldehyde dehydrogenase / alcohol dehydrogenase: BEN51_05880.
D-Fructose 1-phosphate <=> Glycerone phosphate. D-Fructose 1-phosphate <=> Glycerone phosphate + D-Glyceraldehyde (R02568, EC 4.1.2.13). Catalysed by fructose-bisphosphate aldolase, class II: BEN51_08395.
alpha-D-Glucose <=> beta-D-Glucose (R01602, EC 5.1.3.3). Catalysed by aldose 1-epimerase: BEN51_09175.
beta-D-Glucose <=> beta-D-Glucose 6-phosphate. ATP + beta-D-Glucose <=> ADP + beta-D-Glucose 6-phosphate (R01600, EC 2.7.1.2). Catalysed by glucokinase: BEN51_00140.
alpha-D-Glucose <=> alpha-D-Glucose 6-phosphate. ATP + alpha-D-Glucose <=> ADP + alpha-D-Glucose 6-phosphate (R01786, EC 2.7.1.2). Catalysed by glucokinase: BEN51_00140.
D-Glucose 1-phosphate <=> alpha-D-Glucose 6-phosphate (R00959, EC 5.4.2.2). Catalysed by phosphoglucomutase: BEN51_03840.
Butanal <=> Butanoyl-CoA. Butanal + CoA + NAD+ <=> Butanoyl-CoA + NADH + H+ (R01172, EC 1.2.1.10). Catalysed by acetaldehyde dehydrogenase / alcohol dehydrogenase: BEN51_05880.
Benzoyl phosphate <=> Benzoate. Benzoyl phosphate + H2O <=> Benzoate + Orthophosphate (R01421, EC 3.6.1.7). Catalysed by acylphosphatase: BEN51_09130.
L-Homoserine <=> O-Phospho-L-homoserine. ATP + L-Homoserine <=> ADP + O-Phospho-L-homoserine (R01771, EC 2.7.1.39). Catalysed by homoserine kinase: BEN51_00540.
O-Phospho-L-homoserine <=> L-Threonine. O-Phospho-L-homoserine + H2O <=> L-Threonine + Orthophosphate (R01466, EC 4.2.3.1). Catalysed by threonine synthase: BEN51_00535.
L-Threonine <=> Glycine. L-Threonine <=> Glycine + Acetaldehyde (R00751, EC 4.1.2.48). Catalysed by threonine aldolase: BEN51_08710.
L-Homoserine <=> L-Aspartate 4-semialdehyde. L-Homoserine + NAD+ <=> L-Aspartate 4-semialdehyde + NADH + H+ (R01773, EC 1.1.1.3). Catalysed by homoserine dehydrogenase: BEN51_00530, BEN51_01720.
L-Homoserine <=> L-Aspartate 4-semialdehyde. L-Homoserine + NADP+ <=> L-Aspartate 4-semialdehyde + NADPH + H+ (R01775, EC 1.1.1.3). Catalysed by homoserine dehydrogenase: BEN51_00530, BEN51_01720.
L-Homoserine <=> O-Succinyl-L-homoserine. Succinyl-CoA + L-Homoserine <=> CoA + O-Succinyl-L-homoserine (R01777, EC 2.3.1.46). Catalysed by homoserine O-succinyltransferase/O-acetyltransferase: BEN51_05180.
(S)-Lactate <=> Pyruvate. (S)-Lactate + NAD+ <=> Pyruvate + NADH + H+ (R00703, EC 1.1.1.27). Catalysed by L-lactate dehydrogenase: BEN51_08745.
LL-2,6-Diaminoheptanedioate <=> meso-2,6-Diaminoheptanedioate (R02735, EC 5.1.1.7). Catalysed by diaminopimelate epimerase: BEN51_05155.
meso-2,6-Diaminoheptanedioate <=> L-Lysine. meso-2,6-Diaminoheptanedioate <=> L-Lysine + CO2 (R00451, EC 4.1.1.20). Catalysed by diaminopimelate decarboxylase: BEN51_11860.
D-Fructose <=> D-Fructose 1-phosphate. Protein N(pi)-phospho-L-histidine + D-Fructose <=> Protein histidine + D-Fructose 1-phosphate (R03232, EC 2.7.1.202). Catalysed by fructose PTS system EIIA component: BEN51_10635; fructose PTS system EIIBC or EIIC component: BEN51_10640, BEN51_11885.
D-Allose 6-phosphate <=> D-Allulose 6-phosphate (R09030, EC 5.3.1.6). Catalysed by ribose 5-phosphate isomerase B: BEN51_11415.
2,3,4,5-Tetrahydrodipicolinate <=> (2S,4S)-4-Hydroxy-2,3,4,5-tetrahydrodipicolinate. 2,3,4,5-Tetrahydrodipicolinate + NAD+ + H2O <=> (2S,4S)-4-Hydroxy-2,3,4,5-tetrahydrodipicolinate + NADH + H+ (R04198, EC 1.17.1.8). Catalysed by 4-hydroxy-tetrahydrodipicolinate reductase: BEN51_03720, BEN51_12235.
2,3,4,5-Tetrahydrodipicolinate <=> (2S,4S)-4-Hydroxy-2,3,4,5-tetrahydrodipicolinate. 2,3,4,5-Tetrahydrodipicolinate + NADP+ + H2O <=> (2S,4S)-4-Hydroxy-2,3,4,5-tetrahydrodipicolinate + NADPH + H+ (R04199, EC 1.17.1.8). Catalysed by 4-hydroxy-tetrahydrodipicolinate reductase: BEN51_03720, BEN51_12235.
N-Succinyl-LL-2,6-diaminoheptanedioate <=> N-Succinyl-2-L-amino-6-oxoheptanedioate. N-Succinyl-LL-2,6-diaminoheptanedioate + 2-Oxoglutarate <=> N-Succinyl-2-L-amino-6-oxoheptanedioate + L-Glutamate (R04475, EC 2.6.1.17). Catalysed by acetylornithine/N-succinyldiaminopimelate aminotransferase: BEN51_08165.
Chloroacetic acid <=> Glycolate. Chloroacetic acid + H2O <=> Glycolate + Hydrochloric acid (R05287, EC 3.8.1.2). Catalysed by 2-haloacid dehalogenase: BEN51_07310.
trans-3-Chloro-2-propene-1-ol <=> trans-3-Chloroallyl aldehyde. trans-3-Chloro-2-propene-1-ol + NAD+ <=> trans-3-Chloroallyl aldehyde + NADH + H+ (R05233, EC 1.1.1.1). Catalysed by acetaldehyde dehydrogenase / alcohol dehydrogenase: BEN51_05880.
cis-3-Chloro-2-propene-1-ol <=> cis-3-Chloroallyl aldehyde. cis-3-Chloro-2-propene-1-ol + NAD+ <=> cis-3-Chloroallyl aldehyde + NADH + H+ (R05234, EC 1.1.1.1). Catalysed by acetaldehyde dehydrogenase / alcohol dehydrogenase: BEN51_05880.
Phenylpropanoate <=> trans-Cinnamate. Phenylpropanoate + NAD+ <=> trans-Cinnamate + NADH + H+ (R02252, EC 1.3.1.31). Catalysed by 2-enoate reductase: BEN51_10715.
D-Mannonate <=> 2-Dehydro-3-deoxy-D-gluconate. D-Mannonate <=> 2-Dehydro-3-deoxy-D-gluconate + H2O (R05606, EC 4.2.1.8). Catalysed by mannonate dehydratase: BEN51_08850.
1-Hydroxymethylnaphthalene <=> 1-Naphthaldehyde. 1-Hydroxymethylnaphthalene + NAD+ <=> 1-Naphthaldehyde + NADH + H+ (R06917, EC 1.1.1.1). Catalysed by acetaldehyde dehydrogenase / alcohol dehydrogenase: BEN51_05880.
(2-Naphthyl)methanol <=> 2-Naphthaldehyde. (2-Naphthyl)methanol + NAD+ <=> 2-Naphthaldehyde + NADH + H+ (R06927, EC 1.1.1.1). Catalysed by acetaldehyde dehydrogenase / alcohol dehydrogenase: BEN51_05880.
Gallate <=> 1,2,3-Trihydroxybenzene. Gallate <=> 1,2,3-Trihydroxybenzene + CO2 (R03247, EC 4.1.1.59). Catalysed by gallate decarboxylase subunit D: BEN51_10485.
scyllo-Inositol <=> 2,4,6/3,5-Pentahydroxycyclohexanone. scyllo-Inositol + NADP+ <=> 2,4,6/3,5-Pentahydroxycyclohexanone + NADPH + H+ (R09954, EC 1.1.1.-). Catalysed by scyllo-inositol 2-dehydrogenase (NADP+): BEN51_07465.

Modules complete in this genome:
Pentose phosphate pathway, non-oxidative phase, fructose-6P => ribose-5P (M00007)
Phosphate acetyltransferase-acetate kinase pathway, acetyl-CoA => acetate (M00579)
